AGORA2 Escherichia coli KTE200: Folate metabolism
Organism: Escherichia coli KTE200
29 reactions and 33 genes.

1. 4-amino-4-deoxychorismate synthase, EC 2.6.1.85
   chorismate + L-glutamine => 4-amino-4-deoxychorismate + L-glutamate  (cytosol)
   Genes: 1181746.3.2367_22.peg or 1181746.3.3798_21.peg

2. 4-aminobenzoate synthase, EC 4.1.3.38
   4-amino-4-deoxychorismate => 4-Aminobenzoate + proton + Pyruvate  (cytosol)
   Genes: 1181746.3.1546.peg

3. dihydropteroate synthase, EC 2.5.1.15
   2-Amino-4-hydroxy-6-hydroxymethyl-7,8-dihydropteridine + 4-Aminobenzoate => Dihydropteroate + Water  (cytosol)
   Genes: (WP_000764731.1 or A15A_RS00515) or WP_000445212.1

4. dihydrofolate synthase, EC 6.3.2.12
   ATP + Dihydropteroate + L-glutamate => ADP + 7,8-Dihydrofolate + proton + hydrogenphosphate  (cytosol)
   Genes: 1181746.3.2918_11_19.peg

5. dihydrofolate reductase, EC 1.5.1.3
   7,8-Dihydrofolate + Nicotinamide adenine dinucleotide phosphate <=> Folate + Nicotinamide adenine dinucleotide phosphate - reduced  (cytosol)
   Genes: A15A_RS14220 or (WP_000624375.1 or A15A_RS0124595)

6. Dihydrofolate Reductase, EC 1.5.1.3
   7,8-Dihydrofolate + proton + Nicotinamide adenine dinucleotide phosphate - reduced <=> Nicotinamide adenine dinucleotide phosphate + 5,6,7,8-Tetrahydrofolate  (cytosol)
   Genes: 1181746.3.3287_12.peg or 1181746.3.369_12.peg

7. 5-Formyltetrahydrofolate:L-glutamate N-formiminotransferase
   5-formyltetrahydrofolate(2-) + L-glutamate <=> proton + N-Formyl-L-glutamate + 5,6,7,8-Tetrahydrofolate  (cytosol)
   Genes: WP_000004443.1 or A15A_RS06695

8. TetrahydrofolateL-glutamate gamma-ligase (ADP-forming), EC 6.3.2.17
   ATP + L-glutamate + 5,6,7,8-Tetrahydrofolate => ADP + proton + hydrogenphosphate + Tetrahydrofolyl-[Glu](2)  (cytosol)
   Genes: 1181746.3.2918_11_19.peg

9. Glutamate formiminotransferase (EC 2.1.2.5) @ Glutamate formyltransferase
   5-Formiminotetrahydrofolate + L-glutamate <=> N-Formimidoyl-L-glutamate + proton + 5,6,7,8-Tetrahydrofolate  (cytosol)
   Genes: WP_000004443.1 or A15A_RS06695

10. Glycine Cleavage System, EC 2.1.2.10
   Glycine + Nicotinamide adenine dinucleotide + 5,6,7,8-Tetrahydrofolate => Carbon dioxide + 5,10-Methylenetetrahydrofolate + Nicotinamide adenine dinucleotide - reduced + Ammonium  (cytosol)
   Genes: WP_001028614.1 or A15A_RS09740

11. methylenetetrahydrofolate reductase NADPH2, EC 1.5.1.20
   5-Methyltetrahydrofolate + Nicotinamide adenine dinucleotide phosphate <=> 2 proton + 5,10-Methylenetetrahydrofolate + Nicotinamide adenine dinucleotide phosphate - reduced  (cytosol)
   Genes: A15A_RS03275 or WP_000007512.1

12. Methylenetetrahydrofolate Dehydrogenase (NADP), EC 1.5.1.5
   5,10-Methylenetetrahydrofolate + Nicotinamide adenine dinucleotide phosphate <=> 5,10-Methenyltetrahydrofolate + Nicotinamide adenine dinucleotide phosphate - reduced  (cytosol)
   Genes: A15A_RS20205 and A15A_RS20205

13. aminomethyltransferase
   5-formyltetrahydrofolate(2-) + proton <=> Water + 5,10-Methenyltetrahydrofolate  (cytosol)
   Genes: A15A_RS09740 or WP_001028614.1

14. Methenyltetrahydrofolate Cyclohydrolase, EC 3.5.4.9
   Water + 5,10-Methenyltetrahydrofolate <=> 10-Formyltetrahydrofolate + proton  (cytosol)
   Genes: A15A_RS20205 and A15A_RS20205

15. Folylpolyglutamate Synthetase (10Fthf), EC 6.3.2.17
   10-Formyltetrahydrofolate + ATP + 4 L-glutamate => 10-formyltetrahydrofolate-[Glu](5) + ADP + 3 Water + proton + hydrogenphosphate  (cytosol)
   Genes: A15A_RS10540 and A15A_RS10540

16. formyltetrahydrofolate deformylase, EC 3.5.1.10
   10-Formyltetrahydrofolate + Water => Formate + proton + 5,6,7,8-Tetrahydrofolate  (cytosol)
   Genes: A15A_RS15915 or WP_000555849.1

17. rxn03005
   N2-Formyl-N1-(5-phospho-D-ribosyl)glycinamide + 2 proton + 5,6,7,8-Tetrahydrofolate <=> N1-(5-Phospho-D-ribosyl)glycinamide + Water + 5,10-Methenyltetrahydrofolate  (cytosol)
   Genes: WP_001028614.1 or A15A_RS09740

18. dihydropteroate synthase, EC 2.5.1.15
   2-Amino-4-hydroxy-6-hydroxymethyl-7,8-dihydropteridine diphosphate + 4-Aminobenzoate => Dihydropteroate + Diphosphate  (cytosol)
   Genes: 1181746.3.5050.peg

19. alkaline phosphatase (Dihydroneopterin), EC 3.1.3.1
   7,8-dihydroneopterin 3-triphosphate(4-) + 3 Water => Dihydroneopterin + 2 proton + 3 hydrogenphosphate  (cytosol)
   Genes: A15A_RS20940 or WP_000814390.1

20. dihydroneopterin aldolase, EC 4.1.2.25
   Dihydroneopterin => 2-Amino-4-hydroxy-6-hydroxymethyl-7,8-dihydropteridine + glycolaldehyde  (cytosol)
   Genes: 1181746.3.4922_7.peg

21. 2-amino-4-hydroxy-6-hydroxymethyldihydropteridine diphosphokinase, EC 2.7.6.3
   2-Amino-4-hydroxy-6-hydroxymethyl-7,8-dihydropteridine + ATP => 2-Amino-4-hydroxy-6-hydroxymethyl-7,8-dihydropteridine diphosphate + AMP + proton  (cytosol)
   Genes: 1181746.3.465.peg

22. Meso-diaminopimelate D-dehydrogenase, EC 1.4.1.16
   meso-2,6-Diaminoheptanedioate + Water + Nicotinamide adenine dinucleotide phosphate <=> proton + L-2-Amino-6-oxopimelate + Nicotinamide adenine dinucleotide phosphate - reduced + Ammonium  (cytosol)
   Genes: 1181746.3.3488.peg

23. Dihydroneopterin triphosphate pyrophosphatase, EC 3.6.1.-
   7,8-dihydroneopterin 3-triphosphate(4-) + Water => Dihydroneopterin monophosphate + proton + Diphosphate  (cytosol)

24. Dihydroneopterin monophosphate dephosphorylase, EC 3.6.1.-
   Dihydroneopterin monophosphate + Water => Dihydroneopterin + hydrogenphosphate  (cytosol)

25. 5-Formethyltetrahydrofolate Cyclo-Ligase, EC 6.3.3.2
   5-formyltetrahydrofolate(2-) + ATP => ADP + 5,10-Methenyltetrahydrofolate + hydrogenphosphate  (cytosol)
   Genes: A15A_RS07400 or WP_000192751.1

26. GTP 7, 8-8, 9-Dihydrolase, EC 3.5.4.16
   GTP + Water => Formamidopyrimidine nucleoside triphosphate  (cytosol)
   Genes: A15A_RS11340 or (WP_001065715.1 or A15A_RS04605)

27. Formamidopyrimidine Nucleoside Triphosphate 7, 8-8, 9-Dihydrolase, EC 3.5.4.16
   Formamidopyrimidine nucleoside triphosphate + Water => 2,5-Diaminopyrimidine nucleoside triphosphate + Formate + proton  (cytosol)
   Genes: A15A_RS11340 or (WP_001065715.1 or A15A_RS04605)

28. GTP 7, 8-8, 9-Dihydrolase, EC 3.5.4.16
   2,5-Diaminopyrimidine nucleoside triphosphate => 2,5-Diamino-6-(5-triphosphoryl-3,4-trihydroxy-2-oxopentyl)- amino-4-oxopyrimidine  (cytosol)
   Genes: A15A_RS11340 or (WP_001065715.1 or A15A_RS04605)

29. 2-Amino-4-Hydroxy-6- (Erythro-1, 2, 3-Trihydroxypropyl) Dihydropteridine Triphosphate 7, 8-8, 9-Dihydrolase, EC 3.5.4.16
   7,8-dihydroneopterin 3-triphosphate(4-) + Water => 2,5-Diamino-6-(5-triphosphoryl-3,4-trihydroxy-2-oxopentyl)- amino-4-oxopyrimidine  (cytosol)
   Genes: A15A_RS11340 or (WP_001065715.1 or A15A_RS04605)

Genes: WP_000004443.1, A15A_RS06695, 1181746.3.1546.peg, 1181746.3.2367_22.peg, 1181746.3.3798_21.peg, A15A_RS20940, WP_000814390.1, 1181746.3.3488.peg, A15A_RS14220, WP_000624375.1, A15A_RS0124595, 1181746.3.3287_12.peg, 1181746.3.369_12.peg, 1181746.3.2918_11_19.peg, 1181746.3.4922_7.peg, WP_000764731.1, A15A_RS00515, WP_000445212.1, 1181746.3.5050.peg, A15A_RS09740, WP_001028614.1, A15A_RS10540, A15A_RS07400, WP_000192751.1, A15A_RS15915, WP_000555849.1, 1181746.3.465.peg, A15A_RS03275, WP_000007512.1, A15A_RS20205, A15A_RS11340, WP_001065715.1, A15A_RS04605